Arginine and proline metabolism in an organism or community that the file does not name
Subsystem of SRR9222262.asm1 (Gibbons-Lab/2021_microbiome_course_data), a genome-scale metabolic model of an organism or community that the file does not name. It holds 37 reactions and 27 genes.
The model file names no subsystems; reactions are grouped by the subsystem or pathway that their identifiers have in BiGG, VMH, KEGG or MetaCyc, so a group may be only a fragment of its pathway.

1. Acetylglutamate kinase, EC 2.7.2.8
   N-Acetyl-L-glutamate + ATP -> N-Acetyl-L-glutamyl 5-phosphate + ADP  (cytosol)
   Genes: k141_30_59

2. N-acetyl-g-glutamyl-phosphate reductase, EC 1.2.1.38
   N-Acetyl-L-glutamate 5-semialdehyde + NADP+ + Phosphate <-> N-Acetyl-L-glutamyl 5-phosphate + H+ + NADPH  (cytosol)
   Genes: k141_32_86

3. Acetylornithine deacetylase, EC 3.5.1.14, 3.5.1.16
   N2-Acetyl-L-ornithine + H2O -> Acetate + Ornithine  (cytosol)
   Genes: k141_67_160

4. Ornithine carbamoyltransferase, EC 2.1.3.3
   Carbamoyl phosphate + Ornithine <-> L-Citrulline + H+ + Phosphate  (cytosol)
   Genes: k141_77_182

5. Argininosuccinate synthase, EC 6.3.4.5
   L-Aspartate + ATP + L-Citrulline -> AMP + N(omega)-(L-Arginino)succinate + H+ + Diphosphate  (cytosol)
   Genes: k141_21_297 or k141_32_87

6. Argininosuccinate lyase, EC 4.3.2.1
   N(omega)-(L-Arginino)succinate <-> L-Arginine + Fumarate  (cytosol)
   Genes: k141_21_297

7. Arginine decarboxylase, EC 4.1.1.19
   L-Arginine + H+ -> Agmatine + CO2  (cytosol)
   Genes: k141_74_146

8. Agmatinase, EC 3.5.3.11
   Agmatine + H2O -> Putrescine + Urea  (cytosol)
   Genes: k141_39_42

9. Putrescine Transaminase, EC 2.6.1.29, 2.6.1.82
   2-Oxoglutarate + Putrescine -> 4-Aminobutanal + L-Glutamate  (cytosol)
   Genes: k141_68_72

10. Aminobutyraldehyde dehydrogenase, EC 1.2.1.-, 1.2.1.19, 1.2.1.3
   4-Aminobutanal + H2O + NAD+ -> 4-Aminobutanoate + 2 H+ + NADH  (cytosol)
   Genes: k141_37_17 or k141_77_190

11. 4-aminobutyrate transaminase, EC 2.6.1.19
   4-Aminobutanoate + 2-Oxoglutarate -> L-Glutamate + Succinic semialdehyde  (cytosol)
   Genes: k141_39_43 or k141_68_72

12. Acetylornithine transaminase, EC 2.6.1.11
   N2-Acetyl-L-ornithine + 2-Oxoglutarate <-> N-Acetyl-L-glutamate 5-semialdehyde + L-Glutamate  (cytosol)
   Genes: k141_32_85 or k141_39_43

13. N-acetylornithine deacetylase
   N-Acetyl-L-glutamate 5-semialdehyde + H2O -> Acetate + L-Glutamate 5-semialdehyde  (cytosol)
   Genes: k141_67_160

14. Ornithine transaminase, EC 2.6.1.13
   2-Oxoglutarate + Ornithine <-> L-Glutamate 5-semialdehyde + L-Glutamate  (cytosol)
   Genes: k141_32_85 or k141_39_43

15. Glutamate 5-kinase, EC 2.7.2.11
   ATP + L-Glutamate -> ADP + L-Glutamate 5-phosphate  (cytosol)
   Genes: k141_77_184 or k141_77_185

16. Glutamate-5-semialdehyde dehydrogenase, EC 1.2.1.41
   L-Glutamate 5-phosphate + H+ + NADPH -> L-Glutamate 5-semialdehyde + NADP+ + Phosphate  (cytosol)
   Genes: k141_77_184

17. Glutamate 5 semialdehyde dehydrogenase, EC 1.2.1.41
   L-Glutamate 5-phosphate + H+ + NADH -> L-Glutamate 5-semialdehyde + NAD+ + Phosphate  (cytosol)
   Genes: k141_77_184

18. Succinate-semialdehyde dehydrogenase (NAD), EC 1.2.1.16, 1.2.1.24
   H2O + NAD+ + Succinic semialdehyde -> 2 H+ + NADH + Succinate  (cytosol)
   Genes: k141_37_17

19. Succinate-semialdehyde dehydrogenase (NADP), EC 1.2.1.16, 1.2.1.79
   H2O + NADP+ + Succinic semialdehyde -> 2 H+ + NADPH + Succinate  (cytosol)
   Genes: k141_37_17

20. Spermidine synthase, EC 2.5.1.16
   S-Adenosylmethioninamine + Putrescine -> 5-Methylthioadenosine + H+ + Spermidine  (cytosol)

21. 5  methylthioadenosine phosphorylase, EC 2.4.2.28
   5-Methylthioadenosine + Phosphate -> 5-Methylthio-5-deoxy-D-ribose 1-phosphate + Adenine  (cytosol)
   Genes: k141_74_261

22. 5-methylthioribose-1-phosphate isomerase, EC 5.3.1.23
   5-Methylthio-5-deoxy-D-ribose 1-phosphate <-> 5-Methylthio-5-deoxy-D-ribulose 1-phosphate  (cytosol)
   Genes: k141_77_166

23. 5-Methylthio-5-deoxy-D-ribulose 1-phosphate dehydratase, EC 4.2.1.109
   5-Methylthio-5-deoxy-D-ribulose 1-phosphate -> 2,3-diketo-5-methylthio-1-phosphopentane + H2O  (cytosol)

24. 2,3-diketo-5-methylthio-1-phosphopentane degradation reaction
   2,3-diketo-5-methylthio-1-phosphopentane + 3 H2O + 2 NAD+ -> 2-keto-4-methylthiobutyrate + Formate + 4 H+ + 2 NADH + Phosphate  (cytosol)

25. L Arginine pyruvate transaminase, EC 2.6.1.84
   L-Arginine + Pyruvate <-> 2-Oxoarginine + L-Alanine  (cytosol)
   Genes: k141_53_97

26. Ornithine Decarboxylase, EC 4.1.1.17
   H+ + Ornithine -> CO2 + Putrescine  (cytosol)
   Genes: k141_33_46

27. Adenosylmethionine decarboxylase, EC 4.1.1.50
   S-Adenosyl-L-methionine + H+ -> S-Adenosylmethioninamine + CO2  (cytosol)

28. Aminopeptidase (pro-gly)
   H2O + L-Prolinylglycine -> Glycine + L-Proline  (cytosol)
   Genes: k141_42_1

29. Proline oxidase  L proline  NAD, EC 1.5.1.2, 1.5.99.8
   NAD+ + L-Proline -> 1-Pyrroline-5-carboxylate + 2 H+ + NADH  (cytosol)
   Genes: k141_77_191

30. 1-pyrroline-5-carboxylate dehydrogenase, EC 1.2.1.88, 1.5.1.12
   1-Pyrroline-5-carboxylate + 2 H2O + NAD+ -> L-Glutamate + H+ + NADH  (cytosol)
   Genes: k141_77_190

31. Pyrroline-5-carboxylate reductase, EC 1.5.1.2
   1-Pyrroline-5-carboxylate + 2 H+ + NADPH -> NADP+ + L-Proline  (cytosol)
   Genes: k141_77_192

32. Proline dehydrogenase, EC 1.5.-.-, 1.5.99.8
   FAD + L-Proline -> 1-Pyrroline-5-carboxylate + FADH2 + H+  (cytosol)
   Genes: k141_77_190

33. Carbamoyl-phosphate synthase (glutamine-hydrolysing), EC 6.3.5.5
   2 ATP + L-Glutamine + H2O + Bicarbonate -> 2 ADP + Carbamoyl phosphate + L-Glutamate + 2 H+ + Phosphate  (cytosol)
   Genes: k141_53_34 or k141_74_703 or k141_74_704 or (k141_53_168 and k141_74_704) or (k141_53_34 and k141_74_703) or (k141_74_703 and k141_74_704)

34. L hydroxyproline reductase  NADP, EC 1.5.1.12, 1.5.1.2
   L 1 Pyrroline 3 hydroxy 5 carboxylate + 2 H+ + NADPH <-> Trans 4 Hydroxy L proline + NADP+  (cytosol)
   Genes: k141_77_192

35. 5-methylthioribose kinase, EC 2.7.1.100
   5-Methylthio-D-ribose + ATP -> 5-Methylthio-5-deoxy-D-ribose 1-phosphate + ADP + H+  (cytosol)
   Genes: k141_77_166

36. L-1-pyrroline-3-hydroxy-5-carboxylate dehydrogenase, EC 1.2.1.88, 1.5.1.12
   L 1 Pyrroline 3 hydroxy 5 carboxylate + 2 H2O + NAD+ -> L erythro 4 Hydroxyglutamate + H+ + NADH  (cytosol)

37. L erythro 4 Hydroxyglutamate2 oxoglutarate aminotransferase, EC 2.6.1.23
   2-Oxoglutarate + L erythro 4 Hydroxyglutamate -> 4 Hydroxy 2 oxoglutarate + L-Glutamate  (cytosol)
   Genes: k141_33_42 or k141_53_97